Pathway: Biotin metabolism - Bifidobacterium bifidum PRL2010
KEGG pathway bbp00780
Organism: Bifidobacterium bifidum PRL2010 (Prokaryotes > Bacteria > Actinomycetota > Bifidobacterium)
Projected from a reference pathway through KEGG orthologs, so not all of it need apply to this organism.
Class: Metabolism > Metabolism of cofactors and vitamins

Biotin (vitamin H or vitamin B7) is the essential cofactor of biotin-dependent carboxylases, such as pyruvate carboxylase and acetyl-CoA carboxylase. Mammals cannot synthesize biotin, while in bacteria, fungi, and plants it is synthesized from pimelate thioester through different pathways. In E. coli and many organisms, pimelate thioester is derived from malonyl-ACP. The pathway starts with the methylation to malonyl-ACP methyl ester, followed by the fatty acid chain elongation cycle to form pimeloyl-ACP methyl ester, which is then demethylated to form pimeloyl-ACP. Pimeloyl-ACP is converted to biotin through the final four steps in the biotin bicyclic ring assembly, which are conserved among biotin-producing organisms. In B. subtilis, biotin is derived from pimeloyl-ACP formed by oxidative cleavage of long-chain acyl-ACPs. Some bacteria synthesize biotin from pimeloyl-CoA derived from pimelate. Biotin is covalently attached to biotin-dependent carboxylase by biotin protein ligase, also known as holocarboxylase synthase in mammals, to form an active holocarboxylase. After degradation of the biotinylated carboxylase into biocytin, it is further degraded by biotinidase to release free biotin, which is recycled in holocarboxylase synthesis. Biotin is catabolized by beta-oxidation of the valeric acid side chain or oxidation of sulfur in the heterocyclic ring.

Reactions
- 3-Ketoglutaryl-[acp] methyl ester => 3-Hydroxyglutaryl-[acp] methyl ester. 3-Ketoglutaryl-[acp] methyl ester + NADPH + H+ <=> 3-Hydroxyglutaryl-[acp] methyl ester + NADP+ (R10116, EC 1.1.1.100). Catalysed by 3-oxoacyl-[acyl-carrier protein] reductase: BBPR_0231.
- 3-Ketopimeloyl-[acp] methyl ester => 3-Hydroxypimeloyl-[acp] methyl ester. 3-Ketopimeloyl-[acp] methyl ester + NADPH + H+ <=> 3-Hydroxypimeloyl-[acp] methyl ester + NADP+ (R10120, EC 1.1.1.100). Catalysed by 3-oxoacyl-[acyl-carrier protein] reductase: BBPR_0231.
- Biotin => Biotinyl-5'-AMP. ATP + Biotin <=> Diphosphate + Biotinyl-5'-AMP (R01074, EC 6.3.4.15). Catalysed by BirA family transcriptional regulator, biotin operon repressor / biotin---[acetyl-CoA-carboxylase] ligase: BBPR_1636, BBPR_1642.
- Biotinyl-5'-AMP => Holo-[carboxylase]. Biotinyl-5'-AMP + Apo-[carboxylase] <=> AMP + Holo-[carboxylase] (R05145, EC 6.3.4.15). Catalysed by BirA family transcriptional regulator, biotin operon repressor / biotin---[acetyl-CoA-carboxylase] ligase: BBPR_1636, BBPR_1642.
